# Citrate cycle (TCA cycle) - Mesorhizobium sp. J8
KEGG pathway mesj00020
Organism: Mesorhizobium sp. J8 (Prokaryotes > Bacteria > Alphaproteobacteria > Mesorhizobium)
Derived from the reference map by orthology, which does not show that the pathway is active here.
Class: Metabolism > Carbohydrate metabolism

The citrate cycle (TCA cycle, Krebs cycle) is an important aerobic pathway for the final steps of the oxidation of carbohydrates and fatty acids. The cycle starts with acetyl-CoA, the activated form of acetate, derived from glycolysis and pyruvate oxidation for carbohydrates and from beta oxidation of fatty acids. The two-carbon acetyl group in acetyl-CoA is transferred to the four-carbon compound of oxaloacetate to form the six-carbon compound of citrate. In a series of reactions two carbons in citrate are oxidized to CO2 and the reaction pathway supplies NADH for use in the oxidative phosphorylation and other metabolic processes. The pathway also supplies important precursor metabolites including 2-oxoglutarate. At the end of the cycle the remaining four-carbon part is transformed back to oxaloacetate. According to the genome sequence data, many organisms seem to lack genes for the full cycle, but contain genes for specific segments.

## Citrate cycle (TCA cycle, Krebs cycle) (module M00009, complete in this genome)
1) Acetyl-CoA + Oxaloacetate <=> Citrate. Citrate + CoA <=> Acetyl-CoA + H2O + Oxaloacetate (R00351, EC 2.3.3.1). Catalysed by citrate synthase: MJ8_34550, MJ8_59440, MJ8_59450.
2) Citrate <=> Isocitrate. Citrate <=> cis-Aconitate + H2O (R01325, EC 4.2.1.3). Catalysed by aconitate hydratase A / 2-methylisocitrate dehydratase: MJ8_62830. Then: Isocitrate <=> cis-Aconitate + H2O (R01900, EC 4.2.1.3). Catalysed by aconitate hydratase A / 2-methylisocitrate dehydratase: MJ8_62830. Alternatively: Citrate <=> Isocitrate (R01324, EC 4.2.1.3). Catalysed by aconitate hydratase A / 2-methylisocitrate dehydratase: MJ8_62830.
3) Isocitrate => 2-Oxoglutarate. Isocitrate + NADP+ <=> Oxalosuccinate + NADPH + H+ (R01899, EC 1.1.1.42). Catalysed by isocitrate dehydrogenase: MJ8_36670. Then: Oxalosuccinate <=> 2-Oxoglutarate + CO2 (R00268, EC 1.1.1.42). Catalysed by isocitrate dehydrogenase: MJ8_36670. Alternatively: Isocitrate + NADP+ <=> 2-Oxoglutarate + CO2 + NADPH + H+ (R00267, EC 1.1.1.42). Catalysed by isocitrate dehydrogenase: MJ8_36670.
4) 2-Oxoglutarate + Enzyme N6-(lipoyl)lysine => [Dihydrolipoyllysine-residue succinyltransferase] S-succinyldihydrolipoyllysine. 2-Oxoglutarate + Thiamin diphosphate <=> 3-Carboxy-1-hydroxypropyl-ThPP + CO2 (R00621, EC 1.2.4.2). Catalysed by 2-oxoglutarate dehydrogenase E1 component: MJ8_62560. Then: 3-Carboxy-1-hydroxypropyl-ThPP + Enzyme N6-(lipoyl)lysine <=> [Dihydrolipoyllysine-residue succinyltransferase] S-succinyldihydrolipoyllysine + Thiamin diphosphate (R03316, EC 1.2.4.2). Catalysed by 2-oxoglutarate dehydrogenase E1 component: MJ8_62560. Alternatively: 2-Oxoglutarate + Enzyme N6-(lipoyl)lysine <=> [Dihydrolipoyllysine-residue succinyltransferase] S-succinyldihydrolipoyllysine + CO2 (R01700, EC 1.2.4.2). Catalysed by 2-oxoglutarate dehydrogenase E1 component: MJ8_62560.
5) [Dihydrolipoyllysine-residue succinyltransferase] S-succinyldihydrolipoyllysine <=> Succinyl-CoA + Enzyme N6-(dihydrolipoyl)lysine. Succinyl-CoA + Enzyme N6-(dihydrolipoyl)lysine <=> CoA + [Dihydrolipoyllysine-residue succinyltransferase] S-succinyldihydrolipoyllysine (R02570, EC 2.3.1.61). Catalysed by 2-oxoglutarate dehydrogenase E2 component (dihydrolipoamide succinyltransferase): MJ8_62550.
6) Enzyme N6-(dihydrolipoyl)lysine <=> Enzyme N6-(lipoyl)lysine. Enzyme N6-(dihydrolipoyl)lysine + NAD+ <=> Enzyme N6-(lipoyl)lysine + NADH + H+ (R07618, EC 1.8.1.4). Catalysed by dihydrolipoyl dehydrogenase: MJ8_33400, MJ8_62510, MJ8_63710.
7) Succinyl-CoA <=> Succinate. ATP + Succinate + CoA <=> ADP + Orthophosphate + Succinyl-CoA (R00405, EC 6.2.1.5). Catalysed by succinyl-CoA synthetase alpha subunit: MJ8_62570; succinyl-CoA synthetase beta subunit: MJ8_62600.
8) Succinate <=> Fumarate. Quinone + Succinate <=> Hydroquinone + Fumarate (R02164, EC 1.3.5.1). Catalysed by succinate dehydrogenase flavoprotein subunit: MJ8_62320; succinate dehydrogenase iron-sulfur subunit: MJ8_62300; succinate dehydrogenase cytochrome b subunit: MJ8_62340; succinate dehydrogenase membrane anchor subunit: MJ8_62330.
9) Fumarate <=> (S)-Malate. (S)-Malate <=> Fumarate + H2O (R01082, EC 4.2.1.2). Catalysed by fumarate hydratase, class I: MJ8_14500; fumarate hydratase, class II: MJ8_27320.
10) (S)-Malate <=> Oxaloacetate. (S)-Malate + NAD+ <=> Oxaloacetate + NADH + H+ (R00342, EC 1.1.1.37). Catalysed by malate dehydrogenase: MJ8_62610.

## Pyruvate oxidation, pyruvate => acetyl-CoA (module M00307, complete in this genome)
1) Pyruvate + Thiamin diphosphate => 2-(alpha-Hydroxyethyl)thiamine diphosphate. Pyruvate + Thiamin diphosphate <=> 2-(alpha-Hydroxyethyl)thiamine diphosphate + CO2 (R00014, EC 1.2.4.1). Catalysed by pyruvate dehydrogenase E1 component subunit alpha: MJ8_33360; pyruvate dehydrogenase E1 component subunit beta: MJ8_33370; pyruvate dehydrogenase E1 component: MJ8_48470.
2) 2-(alpha-Hydroxyethyl)thiamine diphosphate + Enzyme N6-(lipoyl)lysine <=> [Dihydrolipoyllysine-residue acetyltransferase] S-acetyldihydrolipoyllysine + Thiamin diphosphate (R03270, EC 1.2.4.1). Catalysed by pyruvate dehydrogenase E1 component subunit alpha: MJ8_33360; pyruvate dehydrogenase E1 component subunit beta: MJ8_33370; pyruvate dehydrogenase E1 component: MJ8_48470.
3) [Dihydrolipoyllysine-residue acetyltransferase] S-acetyldihydrolipoyllysine <=> Acetyl-CoA + Enzyme N6-(dihydrolipoyl)lysine. Acetyl-CoA + Enzyme N6-(dihydrolipoyl)lysine <=> CoA + [Dihydrolipoyllysine-residue acetyltransferase] S-acetyldihydrolipoyllysine (R02569, EC 2.3.1.12). Catalysed by pyruvate dehydrogenase E2 component (dihydrolipoyllysine-residue acetyltransferase): MJ8_31430, MJ8_33380.
- Alternative to steps 1-3: Pyruvate => Acetyl-CoA. Pyruvate + CoA + NAD+ <=> Acetyl-CoA + CO2 + NADH + H+ (R00209, EC 1.2.1.104). Catalysed by pyruvate dehydrogenase E1 component subunit alpha: MJ8_33360; pyruvate dehydrogenase E1 component subunit beta: MJ8_33370; pyruvate dehydrogenase E1 component: MJ8_48470; dihydrolipoyl dehydrogenase: MJ8_33400, MJ8_62510, MJ8_63710; pyruvate dehydrogenase E2 component (dihydrolipoyllysine-residue acetyltransferase): MJ8_31430, MJ8_33380.
4) Enzyme N6-(dihydrolipoyl)lysine <=> Enzyme N6-(lipoyl)lysine. Reaction R07618 (MJ8_33400, MJ8_62510, MJ8_63710), as in step 6 of module M00009.

## Further reactions
- Oxaloacetate => Phosphoenolpyruvate. ATP + Oxaloacetate <=> ADP + Phosphoenolpyruvate + CO2 (R00341, EC 4.1.1.49). Catalysed by phosphoenolpyruvate carboxykinase (ATP): MJ8_02330.
- Pyruvate => Oxaloacetate. ATP + Pyruvate + HCO3- <=> ADP + Orthophosphate + Oxaloacetate (R00344, EC 6.4.1.1). Catalysed by pyruvate carboxylase: MJ8_60320.

## Modules complete in this genome
- Citrate cycle, first carbon oxidation, oxaloacetate => 2-oxoglutarate (M00010)
- Citrate cycle, second carbon oxidation, 2-oxoglutarate => oxaloacetate (M00011)
- Gluconeogenesis, oxaloacetate => fructose-6P (M00003)
- Citrate cycle (TCA cycle, Krebs cycle) (M00009)
- Pyruvate oxidation, pyruvate => acetyl-CoA (M00307)
